# Cardiolipin Biosynthesis CL(i-14:0/18:2(9Z,11Z)/i-21:0/a-25:0) (SMP0324241)

Organism: Mus musculus
Category: Metabolite Pathway / Metabolic

## Summary
Cardiolipin (CL) is an important component of the inner mitochondrial membrane where it constitutes about 20% of the total lipid composition. It is essential for the optimal function of numerous enzymes that are involved in mitochondrial energy metabolism (Wikipedia). Cardiolipin biosynthesis occurs mainly in the mitochondria, but there also exists an alternative synthesis route for CDP-diacylglycerol that takes place in the endoplasmic reticulum. This second route may supplement this pathway. All membrane-localized enzymes are coloured dark green in the image. First, dihydroxyacetone phosphate (or glycerone phosphate) from glycolysis is used by the cytosolic enzyme glycerol-3-phosphate dehydrogenase [NAD(+)] to synthesize sn-glycerol 3-phosphate. Second, the mitochondrial outer membrane enzyme glycerol-3-phosphate acyltransferase esterifies an acyl-group to the sn-1 position of sn-glycerol 3-phosphate to form 1-acyl-sn-glycerol 3-phosphate (lysophosphatidic acid or LPA). Third, the enzyme 1-acyl-sn-glycerol-3-phosphate acyltransferase converts LPA into phosphatidic acid (PA or 1,2-diacyl-sn-glycerol 3-phosphate) by esterifying an acyl-group to the sn-2 position of the glycerol backbone. PA is then transferred to the inner mitochondrial membrane to continue cardiolipin synthesis. Fourth, magnesium-dependent phosphatidate cytidylyltransferase catalyzes the conversion of PA into CDP-diacylglycerol. Fifth, CDP-diacylglycerol--glycerol-3-phosphate 3-phosphatidyltransferase synthesizes phosphatidylglycerophosphate (PGP). Sixth, phosphatidylglycerophosphatase and protein-tyrosine phosphatase dephosphorylates PGP to form phosphatidylglycerol (PG). Last, cardiolipin synthase catalyzes the synthesis of cardiolipin by transferring a phosphatidyl group from a second CDP-diacylglycerol to PG. It requires a divalent metal cation cofactor.

## References
PMID 3027100, PMID 3755721, PMID 3015943, PMID 1721057, PMID 16682971, PMID 16141072